GCF_001421965 (apachecolab/GEM-Generation-Pipeline): Alternate Carbon and Nitrogen source, Nucleotide Metabolism
Organism: an organism or community that the file does not name
3 reactions and 2 genes.
The model file names no subsystems; reactions are grouped by the subsystem or pathway that their identifiers have in BiGG, VMH, KEGG or MetaCyc, so a group may be only a fragment of its pathway.

- H2O + O2 + Urate → 5-Hydroxyisourate + Hydrogen peroxide + H+ in the cytosol. Urate oxidase (EC 1.7.3.3), no gene assigned.
- 5-Hydroxyisourate + H2O ⇌ 5-Hydroxy-2-oxo-4-ureido-2,5-dihydro-1H-imidazole-5-carboxylate in the cytosol. Hydroxyisourate hydrolase (EC 3.5.2.17), encoded by WP_055998242.1.
- 5-Hydroxy-2-oxo-4-ureido-2,5-dihydro-1H-imidazole-5-carboxylate + H+ → Allantoin + CO2 in the cytosol. 5-Hydroxy-2-oxo-4-ureido-2,5-dihydro-1H-imidazole-5-carboxylate decarboxylase, spontaneous, encoded by WP_055998155.1.